One subsystem of AGORA2 Acinetobacter baumannii WC A 694, a genome-scale metabolic model of Acinetobacter baumannii WC A 694, version 2.01: 6 reactions and 3 genes.

1. Chloramphenicol Microbiota nitroreduction
   Chloramphenicol + H+ + NADPH <=> H2O + NADP+ + Nitrosochloramphenicol  (cytosol)
   Genes: 903925.3.1786.peg or 903925.3.215.peg or 903925.3.3591.peg

2. Cytochrome Cbb3 oxidase (Ubiquinol), periplasmatic
   4 H+ [cytosol] + 0.5 O2 [cytosol] + Ubiquinol-8 [cytosol] => H2O [cytosol] + 4 H+ [periplasm] + Ubiquinone-8 [cytosol]

3. Clonazepam Microbiota nitroreduction
   Clonazepam + 3 H+ + 3 NADPH <=> 7-Aminoclonazepam + 2 H2O + 3 NADP+  (cytosol)
   Genes: 903925.3.1786.peg or 903925.3.215.peg or 903925.3.3591.peg

4. H+/K+ Gastric/Non-Gastric P-ATPase And ABC ATPase, periplasmatic, EC 3.6.3.10, 3.6.3.12
   ATP [cytosol] + H2O [cytosol] + potassium [periplasm] => ADP [cytosol] + H+ [periplasm] + potassium [cytosol] + phosphate [cytosol]

5. Nitrazepam Microbiota nitroreduction
   3 H+ + 3 NADPH + Nitrazepam, Benzalin, Neozepam <=> 7-Amino Nitrozepam + 2 H2O + 3 NADP+  (cytosol)
   Genes: 903925.3.1786.peg or 903925.3.215.peg or 903925.3.3591.peg

6. NAD(P) transhydrogenase, periplasmatic, EC 1.6.1.1
   2 H+ [periplasm] + NADH [cytosol] + NADP+ [cytosol] => 2 H+ [cytosol] + NAD+ [cytosol] + NADPH [cytosol]

Genes: 903925.3.1786.peg, 903925.3.215.peg, 903925.3.3591.peg

Subsystem: Drug metabolism